caffeine degradation V (bacteria, via trimethylurate) in an organism or community that the file does not name
Subsystem of Prokaryote_Universal (emmamglass/reconstructor), a genome-scale metabolic model of an organism or community that the file does not name. It holds 10 reactions.
The model file names no subsystems; reactions are grouped by the subsystem or pathway that their identifiers have in BiGG, VMH, KEGG or MetaCyc, so a group may be only a fragment of its pathway.

1. caffeine oxidase (rxn21902_c)
   H2O + O2 + Caffeine → H2O2 + 1,3,7-Trimethyluric acid  (cytosol)

2. Caffeine:Ubiquinone Oxidoreductase (rxn21903_c), EC 1.17.5.2
   H2O + Caffeine + UQ ⇌ 1,3,7-Trimethyluric acid + UQH2  (cytosol)

3. trimethylurate monooxygenase (rxn47409_c), EC 1.14.13.212
   NADH + O2 + H+ + 1,3,7-Trimethyluric acid → H2O + NAD + 1,3,7-trimethyl-5-hydroxyisourate  (cytosol)

4. 1,3,7-trimethyl-5-hydroxyisourate hydrolase (rxn43653_c)
   H2O + 1,3,7-trimethyl-5-hydroxyisourate ⇌ H+ + 3,6,8-trimethyl-2-oxo-4-hydroxy-4-carboxy-5-ureidoimidazoline  (cytosol)

5. 3,6,8-trimethyl-2-oxo-4-hydroxy-4-carboxy-5-ureidoimidazoline decarboxylase (rxn42913_c)
   H+ + 3,6,8-trimethyl-2-oxo-4-hydroxy-4-carboxy-5-ureidoimidazoline → CO2 + S-(+)-3,6,8-trimethylallantoin  (cytosol)

6. rxn41548_c
   H2O + S-(+)-3,6,8-trimethylallantoin ⇌ H+ + 1,6,8-trimethylallantoate  (cytosol)

7. rxn45412_c
   H2O + 1,6,8-trimethylallantoate ⇌ Glyoxalate + Methylurea + 1,3-Dimethylurea  (cytosol)

8. Caffeine:Ubiquinone Oxidoreductase (rxn37082_c), EC 1.17.5.2
   H2O + Caffeine + Ubiquinone-8 → 1,3,7-Trimethyluric acid + Ubiquinol-8  (cytosol)

9. Caffeine:Ubiquinone Oxidoreductase (rxn37083_c), EC 1.17.5.2
   H2O + Ubiquinone-9 + Caffeine → 1,3,7-Trimethyluric acid + 2,3-dimethoxy-5-methyl-6-[(2E,6E,10E,14E,18E,22E,26E,30E)-3,7,11,15,19,23,27,31,35-nonamethylhexatriaconta-2,6,10,14,18,22,26,30,34-nonaen-1-yl]benzene-1,4-diol  (cytosol)

10. Caffeine:Ubiquinone Oxidoreductase (rxn37084_c), EC 1.17.5.2
   H2O + Caffeine + Ubidecarenone → 1,3,7-Trimethyluric acid + 2-[(2E,6E,10E,14E,18E,22E,26E,30E,34E)-3,7,11,15,19,23,27,31,35,39-decamethyltetraconta-2,6,10,14,18,22,26,30,34,38-decaen-1-yl]-5,6-dimethoxy-3-methylbenzene-1,4-diol  (cytosol)